Pathway: Biosynthesis of secondary metabolites - Vibrio gigantis (part 3 of 3)
KEGG pathway vgi01110
Organism: Vibrio gigantis (Prokaryotes > Bacteria > other Gammaproteobacteria > Vibrio)
Genes are placed on KEGG's reference pathway by orthology. The organism may not use every step.
Only part of this genome's gene assignments is listed here.

Further reactions:
* ATP + Glycerol <=> ADP + sn-Glycerol 3-phosphate (R00847, EC 2.7.1.30). Catalysed by glycerol kinase: glpK (MID13_16470).
* Links D-Glyceraldehyde and D-Glycerate. D-Glyceraldehyde + NAD+ + H2O <=> D-Glycerate + NADH + H+ (R01752, EC 1.2.1.3). Catalysed by aldehyde dehydrogenase (NAD+): MID13_22535.
* Links Triacylglycerol and 1,2-Diacyl-sn-glycerol. Triacylglycerol + H2O <=> 1,2-Diacyl-sn-glycerol + Fatty acid (R02250, EC 3.1.1.3). Catalysed by triacylglycerol lipase: MID13_16860.
* CDP-diacylglycerol <=> Phosphatidylserine. CDP-diacylglycerol + L-Serine <=> CMP + Phosphatidylserine (R01800, EC 2.7.8.8). Catalysed by CDP-diacylglycerol---serine O-phosphatidyltransferase: pssA (MID13_14755).
* Phosphatidylserine <=> Phosphatidylethanolamine. Phosphatidylserine <=> Phosphatidylethanolamine + CO2 (R02055, EC 4.1.1.65). Catalysed by phosphatidylserine decarboxylase: asd (MID13_01225).
* Phosphatidate <=> CDP-diacylglycerol. CTP + Phosphatidate <=> Diphosphate + CDP-diacylglycerol (R01799, EC 2.7.7.41). Catalysed by phosphatidate cytidylyltransferase: MID13_11790.
* Phosphatidate <=> 1-Acyl-sn-glycerol 3-phosphate. Phosphatidate + CoA <=> 1-Acyl-sn-glycerol 3-phosphate + Acyl-CoA (R02241, EC 2.3.1.51). Catalysed by 1-acyl-sn-glycerol-3-phosphate acyltransferase: MID13_03115, MID13_13610.
* 1,2-Diacyl-sn-glycerol <=> Phosphatidate. ATP + 1,2-Diacyl-sn-glycerol <=> ADP + Phosphatidate (R02240, EC 2.7.1.107). Catalysed by diacylglycerol kinase (ATP): MID13_14890.
* ADP <=> ATP. ATP + NDP <=> ADP + Nucleoside triphosphate (R00331, EC 2.7.4.6). Catalysed by nucleoside-diphosphate kinase: ndk (MID13_03020).
* L-Glutamate 5-semialdehyde <=> L-Glutamyl 5-phosphate. L-Glutamate 5-semialdehyde + Orthophosphate + NADP+ <=> L-Glutamyl 5-phosphate + NADPH + H+ (R03313, EC 1.2.1.41). Catalysed by glutamate-5-semialdehyde dehydrogenase: MID13_12125.
* N-Acetyl-L-glutamate 5-semialdehyde <=> N-Acetyl-L-glutamate 5-phosphate. N-Acetyl-L-glutamate 5-semialdehyde + Orthophosphate + NADP+ <=> N-Acetyl-L-glutamate 5-phosphate + NADPH + H+ (R03443, EC 1.2.1.38). Catalysed by N-acetyl-gamma-glutamyl-phosphate reductase: argC (MID13_14315).
* sn-Glycerol 3-phosphate <=> Glycerone phosphate. sn-Glycerol 3-phosphate + NAD+ <=> Glycerone phosphate + NADH + H+ (R00842, EC 1.1.1.94). Catalysed by glycerol-3-phosphate dehydrogenase (NAD(P)+): gpsA (MID13_00995).
* sn-Glycerol 3-phosphate <=> Glycerone phosphate. sn-Glycerol 3-phosphate + NADP+ <=> Glycerone phosphate + NADPH + H+ (R00844, EC 1.1.1.94). Catalysed by glycerol-3-phosphate dehydrogenase (NAD(P)+): gpsA.
* sn-Glycerol 3-phosphate <=> Glycerone phosphate. sn-Glycerol 3-phosphate + FAD <=> Glycerone phosphate + FADH2 (R00848, EC 1.1.5.3). Catalysed by glycerol-3-phosphate dehydrogenase: glpD (MID13_16460).
* sn-Glycerol 3-phosphate <=> 1-Acyl-sn-glycerol 3-phosphate. sn-Glycerol 3-phosphate + Acyl-CoA <=> 1-Acyl-sn-glycerol 3-phosphate + CoA (R00851, EC 2.3.1.15). Catalysed by glycerol-3-phosphate O-acyltransferase: plsB (MID13_14895).
* sn-Glycerol 3-phosphate <=> 1-Acyl-sn-glycerol 3-phosphate. Acyl phosphate + sn-Glycerol 3-phosphate <=> 1-Acyl-sn-glycerol 3-phosphate + Orthophosphate (R12241, EC 2.3.1.275). Catalysed by acyl phosphate:glycerol-3-phosphate acyltransferase: plsY (MID13_02100).
* D-Ribulose 5-phosphate <=> D-Xylulose 5-phosphate (R01529, EC 5.1.3.1). Catalysed by ribulose-phosphate 3-epimerase: rpe (MID13_14220).
* 2-Polyprenyl-6-methoxyphenol <=> 2-Polyprenyl-6-methoxy-1,4-benzoquinone. 2-Polyprenyl-6-methoxyphenol + Oxygen <=> 2-Polyprenyl-6-methoxy-1,4-benzoquinone + H2O (R08773, EC 1.14.13.-). Catalysed by 2-octaprenyl-6-methoxyphenol hydroxylase: ubiH.
* 2-Polyprenyl-6-methoxy-1,4-benzoquinone <=> 2-Polyprenyl-3-methyl-6-methoxy-1,4-benzoquinone. 2-Polyprenyl-6-methoxy-1,4-benzoquinone + S-Adenosyl-L-methionine <=> 2-Polyprenyl-3-methyl-6-methoxy-1,4-benzoquinone + S-Adenosyl-L-homocysteine (R08774). Catalysed by demethylmenaquinone methyltransferase / 2-methoxy-6-polyprenyl-1,4-benzoquinol methylase: ubiE.
* 2-Polyprenyl-3-methyl-6-methoxy-1,4-benzoquinone <=> 2-Polyprenyl-3-methyl-5-hydroxy-6-methoxy-1,4-benzoquinone. 2-Polyprenyl-3-methyl-6-methoxy-1,4-benzoquinone + Reduced acceptor + Oxygen <=> 2-Polyprenyl-3-methyl-5-hydroxy-6-methoxy-1,4-benzoquinone + Acceptor + H2O (R08775, EC 1.14.13.-). Catalysed by 3-demethoxyubiquinol 3-hydroxylase: MID13_03560.
* D-Fructose 6-phosphate <=> D-Fructose 1,6-bisphosphate. ATP + D-Fructose 6-phosphate <=> ADP + D-Fructose 1,6-bisphosphate (R00756, EC 2.7.1.11). Catalysed by 6-phosphofructokinase 1: pfkA (MID13_14435).
* D-Fructose 1,6-bisphosphate <=> Glycerone phosphate + D-Glyceraldehyde 3-phosphate (R01068, EC 4.1.2.13). Catalysed by fructose-bisphosphate aldolase, class II: fbaA (MID13_13240), MID13_22230.
* D-Glyceraldehyde 3-phosphate <=> Glycerone phosphate (R01015, EC 5.3.1.1). Catalysed by triosephosphate isomerase (TIM): tpiA (MID13_14430).
* D-Glyceraldehyde 3-phosphate <=> 3-Phospho-D-glyceroyl phosphate. D-Glyceraldehyde 3-phosphate + Orthophosphate + NAD+ <=> 3-Phospho-D-glyceroyl phosphate + NADH + H+ (R01061, EC 1.2.1.12). Catalysed by glyceraldehyde 3-phosphate dehydrogenase (phosphorylating): MID13_21390.
* D-Glyceraldehyde 3-phosphate + D-Fructose 6-phosphate <=> D-Erythrose 4-phosphate + D-Xylulose 5-phosphate. D-Fructose 6-phosphate + D-Glyceraldehyde 3-phosphate <=> D-Erythrose 4-phosphate + D-Xylulose 5-phosphate (R01067, EC 2.2.1.1). Catalysed by transketolase: tkt (MID13_13255), tkt (MID13_16430), tkt (MID13_20810).
* D-Glyceraldehyde 3-phosphate + Sedoheptulose 7-phosphate <=> D-Xylulose 5-phosphate + D-Ribose 5-phosphate. Sedoheptulose 7-phosphate + D-Glyceraldehyde 3-phosphate <=> D-Ribose 5-phosphate + D-Xylulose 5-phosphate (R01641, EC 2.2.1.1). Catalysed by transketolase: tkt.
* D-Ribose 5-phosphate <=> 5-Phospho-alpha-D-ribose 1-diphosphate. ATP + D-Ribose 5-phosphate <=> AMP + 5-Phospho-alpha-D-ribose 1-diphosphate (R01049, EC 2.7.6.1). Catalysed by ribose-phosphate pyrophosphokinase: MID13_03675.
* D-Ribose 5-phosphate <=> D-Ribulose 5-phosphate (R01056, EC 5.3.1.6). Catalysed by ribose 5-phosphate isomerase A: rpiA (MID13_13205), rpiA (MID13_16435).
* D-Glyceraldehyde 3-phosphate + Sedoheptulose 7-phosphate <=> D-Erythrose 4-phosphate + D-Fructose 6-phosphate. Sedoheptulose 7-phosphate + D-Glyceraldehyde 3-phosphate <=> D-Erythrose 4-phosphate + D-Fructose 6-phosphate (R08575, EC 2.2.1.2). Catalysed by transaldolase: tal (MID13_16425), tal (MID13_20805).
* D-Fructose 6-phosphate <=> D-Fructose 1,6-bisphosphate. D-Fructose 1,6-bisphosphate + H2O <=> D-Fructose 6-phosphate + Orthophosphate (R00762, EC 3.1.3.11). Catalysed by fructose-1,6-bisphosphatase II: glpX (MID13_14405); fructose-1,6-bisphosphatase I: fbp (MID13_13745).
* 2-Oxoadipate <=> Glutaryl-CoA. 2-Oxoadipate + CoA + NAD+ <=> Glutaryl-CoA + CO2 + NADH + H+ (R01933, EC 1.2.1.-). Catalysed by dihydrolipoyl dehydrogenase: lpdA, MID13_14285; 2-oxoglutarate dehydrogenase E2 component (dihydrolipoamide succinyltransferase): odhB.
* Indole <=> L-Tryptophan. L-Serine + Indole <=> L-Tryptophan + H2O (R00674, EC 4.2.1.20). Catalysed by tryptophan synthase alpha chain: trpA; tryptophan synthase beta chain: trpB.
* L-Arginine <=> L-Citrulline. L-Arginine + H2O <=> L-Citrulline + Ammonia (R00552, EC 3.5.3.6). Catalysed by arginine deiminase: arcA (MID13_13585), arcA (MID13_14490).
* L-Arginine <=> Agmatine. L-Arginine <=> Agmatine + CO2 (R00566, EC 4.1.1.19). Catalysed by arginine decarboxylase: speA (MID13_09135).
* Agmatine <=> Putrescine. Agmatine + H2O <=> Putrescine + Urea (R01157, EC 3.5.3.11). Catalysed by agmatinase: speB (MID13_09130).
* Agmatine <=> N-Carbamoylputrescine. Agmatine + H2O <=> N-Carbamoylputrescine + Ammonia (R01416, EC 3.5.3.12). Catalysed by agmatine deiminase: aguA (MID13_16380).
* Prephenate <=> 3-(4-Hydroxyphenyl)pyruvate. Prephenate + NAD+ <=> 3-(4-Hydroxyphenyl)pyruvate + CO2 + NADH + H+ (R01728, EC 1.3.1.12). Catalysed by chorismate mutase / prephenate dehydrogenase: tyrA.
* Demethylphosphinothricin <=> N-Acetyldemethylphosphinothricin. Demethylphosphinothricin + Acetyl-CoA <=> N-Acetyldemethylphosphinothricin + CoA (R08871, EC 2.3.1.183). Catalysed by phosphinothricin acetyltransferase: MID13_08975.
* N-Acetylphosphinothricin <=> L-Phosphinothricin. Acetyl-CoA + L-Phosphinothricin <=> CoA + N-Acetylphosphinothricin (R08938, EC 2.3.1.183). Catalysed by phosphinothricin acetyltransferase: MID13_08975.
* Isocitrate <=> Oxalosuccinate. Isocitrate + NADP+ <=> Oxalosuccinate + NADPH + H+ (R01899, EC 1.1.1.42). Catalysed by isocitrate dehydrogenase: MID13_10245.
* Oxalosuccinate <=> 2-Oxoglutarate. Oxalosuccinate <=> 2-Oxoglutarate + CO2 (R00268, EC 1.1.1.42). Catalysed by isocitrate dehydrogenase: MID13_10245.
* (S)-Malate <=> Fumarate. (S)-Malate <=> Fumarate + H2O (R01082, EC 4.2.1.2). Catalysed by fumarate hydratase, class I: MID13_06240; fumarate hydratase, class II: MID13_14550.
* D-Glucose 1-phosphate <=> alpha-D-Glucose 6-phosphate (R00959, EC 5.4.2.2). Catalysed by phosphoglucomutase: pgm (MID13_11310).
* alpha-D-Glucose 6-phosphate <=> beta-D-Glucose 6-phosphate (R02739, EC 5.1.3.15, 5.3.1.9). Catalysed by glucose-6-phosphate 1-epimerase: MID13_10935; glucose-6-phosphate isomerase: pgi (MID13_01435).
* beta-D-Glucose 6-phosphate <=> D-Glucono-1,5-lactone 6-phosphate. beta-D-Glucose 6-phosphate + NADP+ <=> D-Glucono-1,5-lactone 6-phosphate + NADPH + H+ (R02736, EC 1.1.1.363, 1.1.1.49). Catalysed by glucose-6-phosphate 1-dehydrogenase: zwf (MID13_08840).
* D-Glucono-1,5-lactone 6-phosphate <=> 6-Phospho-D-gluconate. D-Glucono-1,5-lactone 6-phosphate + H2O <=> 6-Phospho-D-gluconate (R02035, EC 3.1.1.31). Catalysed by 6-phosphogluconolactonase: pgl (MID13_08835).
* 6-Phospho-D-gluconate <=> D-Ribulose 5-phosphate. 6-Phospho-D-gluconate + NADP+ <=> D-Ribulose 5-phosphate + CO2 + NADPH + H+ (R01528, EC 1.1.1.44). Catalysed by 6-phosphogluconate dehydrogenase: gnd (MID13_08830), gndA (MID13_21120).
* 6-Phospho-D-gluconate <=> D-Ribulose 5-phosphate. 6-Phospho-D-gluconate + NAD+ <=> D-Ribulose 5-phosphate + CO2 + NADH + H+ (R10221, EC 1.1.1.343). Catalysed by 6-phosphogluconate dehydrogenase: gnd, gndA.
* beta-D-Glucose 6-phosphate <=> D-Glucono-1,5-lactone 6-phosphate. beta-D-Glucose 6-phosphate + NAD+ <=> D-Glucono-1,5-lactone 6-phosphate + NADH + H+ (R10907, EC 1.1.1.363). Catalysed by glucose-6-phosphate 1-dehydrogenase: zwf.
* alpha-D-Glucose 6-phosphate <=> beta-D-Fructose 6-phosphate (R02740, EC 5.3.1.9). Catalysed by glucose-6-phosphate isomerase: pgi.
* alpha-D-Glucose 6-phosphate <=> D-Fructose 6-phosphate (R13199, EC 5.3.1.9). Catalysed by glucose-6-phosphate isomerase: pgi.
* D-Glucose 1-phosphate <=> D-Glucose 6-phosphate (R08639, EC 5.4.2.2). Catalysed by phosphoglucomutase: pgm.
* D-Gluconic acid <=> 6-Phospho-D-gluconate. ATP + D-Gluconic acid <=> ADP + 6-Phospho-D-gluconate (R01737, EC 2.7.1.12). Catalysed by gluconokinase: MID13_21125.
* D-Glucose 6-phosphate <=> D-Fructose 6-phosphate (R00771, EC 5.3.1.9). Catalysed by glucose-6-phosphate isomerase: pgi.
* 1D-myo-Inositol 3-phosphate <=> myo-Inositol. 1D-myo-Inositol 3-phosphate + H2O <=> myo-Inositol + Orthophosphate (R01187, EC 3.1.3.25). Catalysed by myo-inositol-1(or 4)-monophosphatase: suhB (MID13_02965).
* Starch <=> D-Glucose 1-phosphate. Starch + Orthophosphate <=> Amylose + D-Glucose 1-phosphate (R02111, EC 2.4.1.1). Catalysed by glycogen phosphorylase: MID13_16770; 4-alpha-glucanotransferase: malQ (MID13_16775); pullulanase: pulA (MID13_16670).
* Starch <=> Maltose + Dextrin. Starch <=> Dextrin + Maltose (R02112, EC 3.2.1.1). Catalysed by alpha-amylase: MID13_00120, MID13_17325, MID13_17715.
* Maltodextrin <=> Maltose. Maltodextrin + H2O <=> Maltose (R11262, EC 3.2.1.1). Catalysed by alpha-amylase: MID13_00120, MID13_17325, MID13_17715.
* L-Homoserine <=> O-Succinyl-L-homoserine. Succinyl-CoA + L-Homoserine <=> CoA + O-Succinyl-L-homoserine (R01777, EC 2.3.1.46). Catalysed by homoserine O-succinyltransferase/O-acetyltransferase: metA (MID13_06965).
* O-Succinyl-L-homoserine <=> Succinate + L-Cystathionine. O-Succinyl-L-homoserine + L-Cysteine <=> L-Cystathionine + Succinate (R03260, EC 2.5.1.48). Catalysed by cystathionine gamma-synthase: MID13_14345.
* Succinate <=> Succinyl-CoA. ATP + Succinate + CoA <=> ADP + Orthophosphate + Succinyl-CoA (R00405, EC 6.2.1.5). Catalysed by succinyl-CoA synthetase alpha subunit: sucD (MID13_11255); succinyl-CoA synthetase beta subunit: sucC (MID13_11260).
* Succinate <=> Fumarate. Quinone + Succinate <=> Hydroquinone + Fumarate (R02164, EC 1.3.5.1). Catalysed by succinate dehydrogenase flavoprotein subunit: sdhA (MID13_11280); succinate dehydrogenase iron-sulfur subunit: MID13_11275; succinate dehydrogenase cytochrome b subunit: sdhC (MID13_11290); succinate dehydrogenase membrane anchor subunit: sdhD (MID13_11285); succinate dehydrogenase flavoprotein subunit: frdA (MID13_01200); succinate dehydrogenase iron-sulfur subunit: MID13_01195; succinate dehydrogenase subunit C: frdC (MID13_01190); succinate dehydrogenase subunit D: frdD (MID13_01185).
* L-Threonine <=> Glycine. L-Threonine <=> Glycine + Acetaldehyde (R00751, EC 4.1.2.48). Catalysed by threonine aldolase: ltaE (MID13_19990).
* L-Threonine <=> 2-Oxobutanoate. L-Threonine <=> 2-Oxobutanoate + Ammonia (R00996, EC 4.3.1.19). Catalysed by threonine dehydratase: ilvA.
* Penicillin <=> Penicilloic acid. Penicillin + H2O <=> Penicilloic acid (R06363, EC 3.5.2.6). Catalysed by beta-lactamase class A: bla (MID13_18310).
* Fe-coproporphyrin III <=> Coproporphyrin III. Fe-coproporphyrin III + 2 H+ <=> Coproporphyrin III + Fe2+ (R11329, EC 4.99.1.9). Catalysed by protoporphyrin/coproporphyrin ferrochelatase: hemH.
* Aminofructose 6-phosphate <=> Iminoerythrose 4-phosphate. Aminofructose 6-phosphate + D-Ribose 5-phosphate <=> Iminoerythrose 4-phosphate + Sedoheptulose 7-phosphate (R06590, EC 2.2.1.1). Catalysed by transketolase: tkt.
* AMP <=> ADP. ATP + AMP <=> 2 ADP (R00127, EC 2.7.4.3). Catalysed by adenylate kinase: adk (MID13_11395).
* IMP <=> 1-(5'-Phosphoribosyl)-5-formamido-4-imidazolecarboxamide. IMP + H2O <=> 1-(5'-Phosphoribosyl)-5-formamido-4-imidazolecarboxamide (R01127, EC 3.5.4.10). Catalysed by phosphoribosylaminoimidazolecarboxamide formyltransferase / IMP cyclohydrolase: purH (MID13_14615).
* IMP <=> Xanthosine 5'-phosphate. IMP + NAD+ + H2O <=> Xanthosine 5'-phosphate + NADH + H+ (R01130, EC 1.1.1.205). Catalysed by IMP dehydrogenase: guaB (MID13_03080).
* Xanthosine 5'-phosphate <=> Xanthine. Xanthosine 5'-phosphate + Diphosphate <=> Xanthine + 5-Phospho-alpha-D-ribose 1-diphosphate (R02142, EC 2.4.2.22, 2.4.2.8). Catalysed by hypoxanthine phosphoribosyltransferase: hpt (MID13_12790); xanthine phosphoribosyltransferase: tet(34) (MID13_12145).
* Xanthosine 5'-phosphate <=> Xanthosine. Xanthosine 5'-phosphate + H2O <=> Xanthosine + Orthophosphate (R02719, EC 3.1.3.5). Catalysed by 5'-nucleotidase: MID13_03265, MID13_19300; 5'/3'-nucleotidase: surE (MID13_13040); 5'-nucleotidase / UDP-sugar diphosphatase: ushA (MID13_03720).
* Xanthosine <=> Xanthine. Xanthosine + Orthophosphate <=> Xanthine + alpha-D-Ribose 1-phosphate (R02297, EC 2.4.2.1). Catalysed by purine-nucleoside phosphorylase: deoD (MID13_12405), deoD (MID13_16835); purine/pyrimidine-nucleoside phosphorylase: MID13_23160.
* L-Asparagine <=> L-Aspartate. L-Asparagine + H2O <=> L-Aspartate + Ammonia (R00485, EC 3.5.1.1). Catalysed by L-asparaginase: ansA (MID13_10910); L-asparaginase / beta-aspartyl-peptidase: MID13_14110.
* Sulfate <=> Adenylyl sulfate. ATP + Sulfate <=> Diphosphate + Adenylyl sulfate (R00529, EC 2.7.7.4). Catalysed by sulfate adenylyltransferase subunit 1: cysN (MID13_13825); sulfate adenylyltransferase subunit 2: cysD (MID13_13830).
* L-Asparagine <=> L-Aspartate. ATP + L-Aspartate + L-Glutamine + H2O <=> AMP + Diphosphate + L-Asparagine + L-Glutamate (R00578, EC 6.3.5.4). Catalysed by asparagine synthase (glutamine-hydrolysing): asnB (MID13_11375).
* N-Acetylornithine <=> L-Ornithine. N-Acetylornithine + H2O <=> Acetate + L-Ornithine (R00669, EC 3.5.1.16). Catalysed by acetylornithine deacetylase: argE (MID13_14320).
* Ethanol <=> Acetaldehyde. Ethanol + NAD+ <=> Acetaldehyde + NADH + H+ (R00754, EC 1.1.1.1). Catalysed by S-(hydroxymethyl)glutathione dehydrogenase / alcohol dehydrogenase: MID13_16325, MID13_22555; acetaldehyde dehydrogenase / alcohol dehydrogenase: adhE (MID13_10800); alcohol dehydrogenase: yiaY (MID13_20925).
* 5-Phosphoribosylamine <=> 5-Phospho-alpha-D-ribose 1-diphosphate. 5-Phosphoribosylamine + Diphosphate + L-Glutamate <=> L-Glutamine + 5-Phospho-alpha-D-ribose 1-diphosphate + H2O (R01072, EC 2.4.2.14). Catalysed by amidophosphoribosyltransferase: purF (MID13_11025).
* L-Leucine <=> 4-Methyl-2-oxopentanoate. L-Leucine + 2-Oxoglutarate <=> 4-Methyl-2-oxopentanoate + L-Glutamate (R01090, EC 2.6.1.42). Catalysed by branched-chain amino acid aminotransferase: MID13_15500.
* Butanoyl-CoA <=> Crotonoyl-CoA. Butanoyl-CoA + NAD+ <=> Crotonoyl-CoA + NADH + H+ (R01171, EC 1.3.1.44). Catalysed by enoyl-[acyl-carrier protein] reductase / trans-2-enoyl-CoA reductase (NAD+): MID13_06040, MID13_19405.
* alpha-D-Glucose <=> beta-D-Glucose (R01602, EC 5.1.3.3). Catalysed by aldose 1-epimerase: galM (MID13_12200), MID13_22245, MID13_22995.
* Apo-[acyl-carrier protein] <=> Acyl-carrier protein. CoA + Apo-[acyl-carrier protein] <=> Adenosine 3',5'-bisphosphate + Acyl-carrier protein (R01625, EC 2.7.8.7). Catalysed by holo-[acyl-carrier protein] synthase: acpS (MID13_13095); enterobactin synthetase component D / holo-[acyl-carrier protein] synthase: MID13_07360.
* (S)-3-Hydroxybutanoyl-CoA <=> Acetoacetyl-CoA. (S)-3-Hydroxybutanoyl-CoA + NAD+ <=> Acetoacetyl-CoA + NADH + H+ (R01975, EC 1.1.1.35). Catalysed by 3-hydroxyacyl-CoA dehydrogenase / enoyl-CoA hydratase / 3-hydroxybutyryl-CoA epimerase: fadJ (MID13_04245); 3-hydroxyacyl-CoA dehydrogenase / enoyl-CoA hydratase / 3-hydroxybutyryl-CoA epimerase / enoyl-CoA isomerase: fadB (MID13_00170).
* N-Acetylornithine <=> N-Acetyl-L-glutamate 5-semialdehyde. N-Acetylornithine + 2-Oxoglutarate <=> N-Acetyl-L-glutamate 5-semialdehyde + L-Glutamate (R02283, EC 2.6.1.11). Catalysed by acetylornithine/N-succinyldiaminopimelate aminotransferase: MID13_14180.
* Prunasin <=> Mandelonitrile. Prunasin + H2O <=> Mandelonitrile + D-Glucose (R02558, EC 3.2.1.21). Catalysed by beta-glucosidase: MID13_07305; beta-glucosidase: MID13_23010.
* Prunasin <=> Amygdalin. Prunasin + D-Glucose <=> Amygdalin + H2O (R02985, EC 3.2.1.21). Catalysed by beta-glucosidase: MID13_07305; beta-glucosidase: MID13_23010.
* (S)-3-Hydroxybutanoyl-CoA <=> Crotonoyl-CoA. (S)-3-Hydroxybutanoyl-CoA <=> Crotonoyl-CoA + H2O (R03026, EC 4.2.1.17). Catalysed by 3-hydroxyacyl-CoA dehydrogenase / enoyl-CoA hydratase / 3-hydroxybutyryl-CoA epimerase: fadJ; 3-hydroxyacyl-CoA dehydrogenase / enoyl-CoA hydratase / 3-hydroxybutyryl-CoA epimerase / enoyl-CoA isomerase: fadB.
* 5-Phosphoribosylamine <=> 5'-Phosphoribosylglycinamide. ATP + 5-Phosphoribosylamine + Glycine <=> ADP + Orthophosphate + 5'-Phosphoribosylglycinamide (R04144, EC 6.3.4.13). Catalysed by phosphoribosylamine---glycine ligase: purD (MID13_14620).
* 5'-Phosphoribosylglycinamide <=> 5'-Phosphoribosyl-N-formylglycinamide. 10-Formyltetrahydrofolate + 5'-Phosphoribosylglycinamide <=> Tetrahydrofolate + 5'-Phosphoribosyl-N-formylglycinamide (R04325, EC 2.1.2.2). Catalysed by phosphoribosylglycinamide formyltransferase 1: purN (MID13_11660).
* 5'-Phosphoribosyl-N-formylglycinamide <=> 2-(Formamido)-N1-(5'-phosphoribosyl)acetamidine. ATP + 5'-Phosphoribosyl-N-formylglycinamide + L-Glutamine + H2O <=> ADP + Orthophosphate + 2-(Formamido)-N1-(5'-phosphoribosyl)acetamidine + L-Glutamate (R04463, EC 6.3.5.3). Catalysed by phosphoribosylformylglycinamidine synthase: purL (MID13_03250).
* 2-(Formamido)-N1-(5'-phosphoribosyl)acetamidine <=> Aminoimidazole ribotide. ATP + 2-(Formamido)-N1-(5'-phosphoribosyl)acetamidine <=> ADP + Orthophosphate + Aminoimidazole ribotide (R04208, EC 6.3.3.1). Catalysed by phosphoribosylformylglycinamidine cyclo-ligase: purM (MID13_11655).
* Aminoimidazole ribotide <=> 5-Carboxyamino-1-(5-phospho-D-ribosyl)imidazole. ATP + Aminoimidazole ribotide + HCO3- <=> ADP + Orthophosphate + 5-Carboxyamino-1-(5-phospho-D-ribosyl)imidazole (R07404, EC 6.3.4.18). Catalysed by 5-(carboxyamino)imidazole ribonucleotide synthase: MID13_15390.
* 5-Carboxyamino-1-(5-phospho-D-ribosyl)imidazole <=> 1-(5-Phospho-D-ribosyl)-5-amino-4-imidazolecarboxylate (R07405, EC 5.4.99.18). Catalysed by 5-(carboxyamino)imidazole ribonucleotide mutase: purE (MID13_15385).
* 1-(5-Phospho-D-ribosyl)-5-amino-4-imidazolecarboxylate <=> 1-(5'-Phosphoribosyl)-5-amino-4-(N-succinocarboxamide)-imidazole. ATP + 1-(5-Phospho-D-ribosyl)-5-amino-4-imidazolecarboxylate + L-Aspartate <=> ADP + Orthophosphate + 1-(5'-Phosphoribosyl)-5-amino-4-(N-succinocarboxamide)-imidazole (R04591, EC 6.3.2.6). Catalysed by phosphoribosylaminoimidazole-succinocarboxamide synthase: MID13_09290.
* 1-(5'-Phosphoribosyl)-5-amino-4-(N-succinocarboxamide)-imidazole <=> 1-(5'-Phosphoribosyl)-5-amino-4-imidazolecarboxamide. 1-(5'-Phosphoribosyl)-5-amino-4-(N-succinocarboxamide)-imidazole <=> Fumarate + 1-(5'-Phosphoribosyl)-5-amino-4-imidazolecarboxamide (R04559, EC 4.3.2.2). Catalysed by adenylosuccinate lyase: purB (MID13_05355).
* 1-(5'-Phosphoribosyl)-5-amino-4-imidazolecarboxamide <=> 1-(5'-Phosphoribosyl)-5-formamido-4-imidazolecarboxamide. 10-Formyltetrahydrofolate + 1-(5'-Phosphoribosyl)-5-amino-4-imidazolecarboxamide <=> Tetrahydrofolate + 1-(5'-Phosphoribosyl)-5-formamido-4-imidazolecarboxamide (R04560, EC 2.1.2.3). Catalysed by phosphoribosylaminoimidazolecarboxamide formyltransferase / IMP cyclohydrolase: purH.
* 5'-Phosphoribosylglycinamide <=> 5'-Phosphoribosyl-N-formylglycinamide. Formate + ATP + 5'-Phosphoribosylglycinamide <=> ADP + Orthophosphate + 5'-Phosphoribosyl-N-formylglycinamide (R06974, EC 6.3.1.21). Catalysed by phosphoribosylglycinamide formyltransferase 2: purT (MID13_06735).
* (2S,3S)-3-Hydroxy-2-methylbutanoyl-CoA <=> 2-Methylacetoacetyl-CoA. (2S,3S)-3-Hydroxy-2-methylbutanoyl-CoA + NAD+ <=> 2-Methylacetoacetyl-CoA + NADH + H+ (R04203, EC 1.1.1.35). Catalysed by 3-hydroxyacyl-CoA dehydrogenase / enoyl-CoA hydratase / 3-hydroxybutyryl-CoA epimerase: fadJ; 3-hydroxyacyl-CoA dehydrogenase / enoyl-CoA hydratase / 3-hydroxybutyryl-CoA epimerase / enoyl-CoA isomerase: fadB.
* (2S,3S)-3-Hydroxy-2-methylbutanoyl-CoA <=> 2-Methylbut-2-enoyl-CoA. (2S,3S)-3-Hydroxy-2-methylbutanoyl-CoA <=> 2-Methylbut-2-enoyl-CoA + H2O (R04204, EC 4.2.1.17). Catalysed by 3-hydroxyacyl-CoA dehydrogenase / enoyl-CoA hydratase / 3-hydroxybutyryl-CoA epimerase: fadJ; 3-hydroxyacyl-CoA dehydrogenase / enoyl-CoA hydratase / 3-hydroxybutyryl-CoA epimerase / enoyl-CoA isomerase: fadB.
* 2-Octaprenyl-6-methoxy-1,4-benzoquinone <=> 2-Octaprenyl-3-methyl-6-methoxy-1,4-benzoquinone. 2-Octaprenyl-6-methoxy-1,4-benzoquinone + S-Adenosyl-L-methionine <=> 2-Octaprenyl-3-methyl-6-methoxy-1,4-benzoquinone + S-Adenosyl-L-homocysteine (R04990). Catalysed by demethylmenaquinone methyltransferase / 2-methoxy-6-polyprenyl-1,4-benzoquinol methylase: ubiE.
* 2-Octaprenyl-3-methyl-5-hydroxy-6-methoxy-1,4-benzoquinone <=> Ubiquinone-8. 2-Octaprenyl-3-methyl-5-hydroxy-6-methoxy-1,4-benzoquinone + S-Adenosyl-L-methionine <=> Ubiquinone-8 + S-Adenosyl-L-homocysteine (R05614, EC 2.1.1.64). Catalysed by 2-polyprenyl-6-hydroxyphenyl methylase / 3-demethylubiquinone-9 3-methyltransferase: ubiG.
* UDP-glucose <=> D-Glucose 1-phosphate. UTP + D-Glucose 1-phosphate <=> Diphosphate + UDP-glucose (R00289, EC 2.7.7.9). Catalysed by UTP--glucose-1-phosphate uridylyltransferase: galU (MID13_01115), galU (MID13_01695); UTP---glucose-1-phosphate uridylyltransferase: MID13_18940.
* Sucrose <=> D-Fructose. Sucrose + H2O <=> D-Fructose + D-Glucose (R00801, EC 3.2.1.20). Catalysed by alpha-glucosidase: malZ (MID13_10600).
* Enzyme N6-(dihydrolipoyl)lysine + NAD+ <=> Enzyme N6-(lipoyl)lysine + NADH + H+ (R07618, EC 1.8.1.4). Catalysed by dihydrolipoyl dehydrogenase: lpdA, MID13_14285.
* Sinigrin-6-phosphate + H2O <=> Allyl isothiocyanate + Sulfate + D-Glucose 6-phosphate (R13792, EC 3.2.1.86). Catalysed by 6-phospho-beta-glucosidase: MID13_16310.

Other genes on the map:
* glpE (MID13_14920): thiosulfate sulfurtransferase GlpE [K02439; EC 2.8.1.1]
* plsX (MID13_10495): phosphate acyltransferase PlsX [K03621; EC 2.3.1.274]
* MID13_07410: lysine N(6)-hydroxylase/L-ornithine N(5)-oxygenase family protein [K10531; EC 1.14.13.195, 1.14.13.196]

Modules complete in this genome:
* Valine/isoleucine biosynthesis, pyruvate => valine / 2-oxobutanoate => isoleucine (M00019)
* Cysteine biosynthesis, serine => cysteine (M00021)
* Shikimate pathway, phosphoenolpyruvate + erythrose-4P => chorismate (M00022)
* Tryptophan biosynthesis, chorismate => tryptophan (M00023)
* Phenylalanine biosynthesis, chorismate => phenylpyruvate => phenylalanine (M00024)
* Riboflavin biosynthesis, plants and bacteria, GTP => riboflavin/FMN/FAD (M00125)
* Histidine biosynthesis, PRPP => histidine (M00026)
* Glyoxylate cycle (M00012)
* Menaquinone biosynthesis, chorismate (+ polyprenyl-PP) => menaquinol (M00116)
* Ubiquinone biosynthesis, prokaryotes, chorismate (+ polyprenyl-PP) => ubiquinol (M00117)
* Threonine biosynthesis, aspartate => homoserine => threonine (M00018)
* Heme biosynthesis, plants and bacteria, glutamate => heme (M00121)
* Leucine biosynthesis, 2-oxoisovalerate => 2-oxoisocaproate (M00432)

Related pathways:
* Glycolysis / Gluconeogenesis; Citrate cycle (TCA cycle); Pentose phosphate pathway; Ascorbate and aldarate metabolism; Ubiquinone and other terpenoid-quinone biosynthesis; Arginine biosynthesis; Purine metabolism; Alanine, aspartate and glutamate metabolism; Glycine, serine and threonine metabolism; Monobactam biosynthesis; Cysteine and methionine metabolism; Valine, leucine and isoleucine degradation; Valine, leucine and isoleucine biosynthesis; Lysine biosynthesis; Carbapenem biosynthesis; Histidine metabolism; Tryptophan metabolism; Phenylalanine, tyrosine and tryptophan biosynthesis; Novobiocin biosynthesis; Phosphonate and phosphinate metabolism; Cyanoamino acid metabolism; Starch and sucrose metabolism; Streptomycin biosynthesis; Polyketide sugar unit biosynthesis; Acarbose and validamycin biosynthesis; Glycerophospholipid metabolism; alpha-Linolenic acid metabolism; Glyoxylate and dicarboxylate metabolism; Butanoate metabolism; Riboflavin metabolism; Pantothenate and CoA biosynthesis; Porphyrin metabolism; Terpenoid backbone biosynthesis; Biosynthesis of various plant secondary metabolites; Biosynthesis of siderophore group nonribosomal peptides
